A KEGG organism pathway
Organism: Streptomyces sp. RPA4-2 (Prokaryotes > Bacteria > Actinomycetota > Streptomyces)
Projected from a reference pathway through KEGG orthologs, so not all of it need apply to this organism.

Reactions:
UDP-glucose => UDP-glucuronate. UDP-glucose + H2O + 2 NAD+ <=> UDP-glucuronate + 2 NADH + 2 H+ (R00286, EC 1.1.1.22). Catalysed by UDPglucose 6-dehydrogenase: HEP85_16850.
L-Galactose => L-Galactono-1,4-lactone. L-Galactose + NAD+ <=> L-Galactono-1,4-lactone + NADH + H+ (R07675, EC 1.1.1.122). Catalysed by D-threo-aldose 1-dehydrogenase: HEP85_34040, HEP85_34560, HEP85_36920.
D-Glucuronolactone <=> D-Glucarate. D-Glucuronolactone + NAD+ + 2 H2O <=> D-Glucarate + NADH + H+ (R02957, EC 1.2.1.3). Catalysed by aldehyde dehydrogenase (NAD+): HEP85_04080, HEP85_05085, HEP85_09400, HEP85_12905, HEP85_22635, HEP85_25100.
D-Glucarate <=> 5-Dehydro-4-deoxy-D-glucarate. D-Glucarate <=> 5-Dehydro-4-deoxy-D-glucarate + H2O (R02752, EC 4.2.1.40). Catalysed by glucarate dehydratase: HEP85_02290, HEP85_41960.
5-Dehydro-4-deoxy-D-glucarate <=> 2,5-Dioxopentanoate. 5-Dehydro-4-deoxy-D-glucarate <=> 2,5-Dioxopentanoate + H2O + CO2 (R02279, EC 4.2.1.41). Catalysed by 5-dehydro-4-deoxyglucarate dehydratase: HEP85_10525, HEP85_41965.
2,5-Dioxopentanoate <=> 2-Oxoglutarate. 2,5-Dioxopentanoate + NADP+ + H2O <=> 2-Oxoglutarate + NADPH + H+ (R00264, EC 1.2.1.26, 1.2.1.3). Catalysed by aldehyde dehydrogenase (NAD+): HEP85_04080, HEP85_05085, HEP85_09400, HEP85_12905, HEP85_22635, HEP85_25100; 2,5-dioxopentanoate dehydrogenase: HEP85_34640.
D-Glucarate <=> 2-Dehydro-3-deoxy-D-glucarate. D-Glucarate <=> 2-Dehydro-3-deoxy-D-glucarate + H2O (R08056, EC 4.2.1.40). Catalysed by glucarate dehydratase: HEP85_02290, HEP85_41960.
D-Galacturonate => D-Galactaro-1,5-lactone. D-Galacturonate + NAD+ <=> D-Galactaro-1,5-lactone + NADH + H+ (R10841, EC 1.1.1.203). Catalysed by uronate dehydrogenase: HEP85_10530.

This pathway is Ascorbate and aldarate metabolism - Streptomyces sp. RPA4-2.
KEGG pathway srpz00053
Class: Metabolism > Carbohydrate metabolism
